Valine, leucine and isoleucine degradation in Bacillus subtilis subsp. subtilis str. 168
Subsystem of NaL1_transposed_filled_constrained (YahyaFarooqi/AntiGEM), a genome-scale metabolic model of Bacillus subtilis subsp. subtilis str. 168. It holds 3 reactions and 4 genes.
The model file names no subsystems; reactions are grouped by the subsystem or pathway that their identifiers have in BiGG, VMH, KEGG or MetaCyc, so a group may be only a fragment of its pathway.

1. 2-oxoisovalerate dehydrogenase (acylating; 4-methyl-2-oxopentaoate) (OIVD1r), EC 1.2.1.25
   4-Methyl-2-oxopentanoate + CoA + NAD+ -> CO2 + Isovaleryl-CoA + NADH  (cytosol)
   Genes: bkdAA [BSU24050] and bkdAB [BSU24040] and bkdB [BSU24030] and lpdV [BSU24060]
   Rhea 25179, 25180; KEGG R01651; MetaNetX MNXR102172

2. 2-oxoisovalerate dehydrogenase (acylating; 3-methyl-2-oxobutanoate) (OIVD2), EC 1.2.1.25
   3-Methyl-2-oxobutanoate + CoA + NAD+ -> CO2 + Isobutyryl-CoA + NADH  (cytosol)
   Genes: bkdAA [BSU24050] and bkdAB [BSU24040] and bkdB [BSU24030] and lpdV [BSU24060]
   Rhea 13997, 13999; KEGG R01210; MetaNetX MNXR102173

3. 2-oxoisovalerate dehydrogenase (acylating; 3-methyl-2-oxopentanoate) (OIVD3), EC 1.2.1.25
   (S)-3-Methyl-2-oxopentanoate + CoA + NAD+ -> 2-Methylbutanoyl-CoA + CO2 + NADH  (cytosol)
   Genes: bkdAA [BSU24050] and bkdAB [BSU24040] and bkdB [BSU24030] and lpdV [BSU24060]
   Rhea 30907, 30908; MetaNetX MNXR102174